Porphyrin and chlorophyll metabolism in an organism or community that the file does not name
Subsystem of iCS1224 (CarolinSchulte/Rlv3481-lifestyles), a genome-scale metabolic model of an organism or community that the file does not name. It holds 26 reactions and 27 genes.
The model file names no subsystems; reactions are grouped by the subsystem or pathway that their identifiers have in BiGG, VMH, KEGG or MetaCyc, so a group may be only a fragment of its pathway.

1. nicotinate-nucleotide---dimethylbenzimidazole phosphoribosyltransferase (rxn02897), EC 2.4.2.21
   Nicotinate ribonucleotide + Dimethylbenzimidazole <-> H+ + Niacin + alpha-Ribazole 5'-phosphate  (cytosol_0)
   Genes: RL_RS14625
   Note: Gene required for growth on minimal media

2. alpha-ribazole phosphatase (rxn03150), EC 3.1.3.73
   H2O + alpha-Ribazole 5'-phosphate -> Phosphate + alpha-Ribazole  (cytosol_0)
   Genes: RL_RS14570
   Note: Gene required for growth on minimal media

3. cobalamin synthase (rxn03538), EC 2.7.8.26
   alpha-Ribazole + Adenosylcobinamide-GDP -> H+ + GMP + Calomide  (cytosol_0)
   Genes: RL_RS14360
   Note: Gene required for growth on minimal media with succinate at 21% O2 and for (competitive) symbiosis formation

4. precorrin-3B C(17)-methyltransferase (rxn03513), EC 2.1.1.131
   S-Adenosyl-L-methionine + Precorrin 3B -> S-Adenosyl-homocysteine + 2 H+ + Precorrin 4  (cytosol_0)
   Genes: RL_RS32925
   Note: Gene required for growth on minimal media

5. precorrin-4 C(11)-methyltransferase (rxn03514), EC 2.1.1.133
   S-Adenosyl-L-methionine + Precorrin 4 -> S-Adenosyl-homocysteine + H+ + Precorrin 5  (cytosol_0)
   Genes: RL_RS32910
   Note: Gene required for growth on minimal media

6. precorrin 6A synthase (rxn03534), EC 2.1.1.152
   H2O + S-Adenosyl-L-methionine + Precorrin 5 -> S-Adenosyl-homocysteine + Acetate + H+ + Precorrin 6A  (cytosol_0)
   Genes: RL_RS32945
   Note: Gene required for growth on minimal media

7. precorrin-6A reductase (rxn03492), EC 1.3.1.54
   NADPH + H+ + Precorrin 6A -> NADP + Precorrin 6B  (cytosol_0)
   Genes: RL_RS32920
   Note: Gene required for growth on minimal media

8. precorrin-6Y C5,15-methyltransferase (rxn03491), EC 2.1.1.132
   2 S-Adenosyl-L-methionine + Precorrin 6B -> CO2 + 2 S-Adenosyl-homocysteine + 2 H+ + Precorrin 8  (cytosol_0)
   Genes: RL_RS32915
   Note: Gene required for growth on minimal media

9. precorrin-8X methylmutase (rxn03512), EC 5.4.1.2
   3 H+ + Precorrin 8 -> Hydrogenobyrinate  (cytosol_0)
   Genes: RL_RS32935
   Note: Gene required for growth on minimal media

10. adenosylcobyric acid synthase (glutamine-hydrolysing) (rxn03540), EC 6.3.5.10
   4 H2O + 4 ATP + 4 L-Glutamine + Adenosyl cobyrinate diamide -> 4 ADP + 4 Phosphate + 4 L-Glutamate + 4 H+ + Adenosylcobyric acid  (cytosol_0)
   Genes: RL_RS14650
   Note: Gene required for growth on minimal media

11. adenosylcobinamide-phosphate synthase (rxn04384), EC 6.3.1.10
   ATP + (R)-1-Aminopropan-2-yl phosphate + Adenosylcobyric acid -> ADP + Phosphate + H+ + Adenosyl cobinamide phosphate  (cytosol_0)
   Genes: RL_RS14565
   Note: Gene required for growth on minimal media

12. adenosylcobinamide-phosphate guanylyltransferase (rxn03537), EC 2.7.7.62
   GTP + H+ + Adenosyl cobinamide phosphate -> PPi + Adenosylcobinamide-GDP  (cytosol_0)
   Genes: RL_RS14625
   Note: Gene required for growth on minimal media

13. hydrogenobyrinic acid a,c-diamide cobaltochelatase (rxn10476), EC 6.6.1.2
   H2O + ATP + Co2+ + Hydrogenobyrinate diamide -> ADP + Phosphate + 5 H+ + Cob(II)yrinate diamide  (cytosol_0)
   Genes: RL_RS14615 and RL_RS22425 and RL_RS22420 and RL_RS14620
   Note: Genes required for growth on minimal media

14. threonine-phosphate synthase (rxn10609), EC 2.7.1.177
   ATP + L-Threonine -> ADP + H+ + L-Threonine phosphate  (cytosol_0)
   Genes: unknown gene

15. threonine-phosphate decarboxylase (rxn04385), EC 4.1.1.81
   H+ + L-Threonine phosphate -> CO2 + (R)-1-Aminopropan-2-yl phosphate  (cytosol_0)
   Genes: RL_RS14570
   Note: Gene required for growth on minimal media

16. Fe(II):oxygen oxidoreductase (rxn00056), EC 1.16.3.1
   O2 + 4 H+ + 4 Fe2+ -> 2 H2O + 4 fe3  (cytosol_0)
   Genes: RL_RS24160

17. delta-aminolevulinic acid dehydratase (rxn00029), EC 4.2.1.24
   2 5-Aminolevulinate -> 2 H2O + H+ + Porphobilinogen  (cytosol_0)
   Genes: RL_RS08370
   Note: Gene required for growth on minimal media

18. porphobilinogen deaminase (rxn00060), EC 2.5.1.61
   H2O + 4 Porphobilinogen -> 4 NH3 + Hydroxymethylbilane  (cytosol_0)
   Genes: RL_RS23165
   Note: Gene required for growth on minimal media

19. uroporphyrinogen-III synthase (rxn02264), EC 4.2.1.75
   Hydroxymethylbilane -> H2O + UroporphyrinogenIII  (cytosol_0)
   Genes: RL_RS23170
   Note: Gene required for growth on minimal media

20. uroporphyrin-III C-methyltransferase (rxn02287), EC 2.1.1.107
   2 S-Adenosyl-L-methionine + UroporphyrinogenIII -> 2 S-Adenosyl-homocysteine + H+ + Precorrin 2  (cytosol_0)
   Genes: RL_RS14580 and RL_RS11835
   Note: Genes required for growth on minimal media

21. precorrin-2 C(20)-methyltransferase (rxn02775), EC 2.1.1.130
   S-Adenosyl-L-methionine + Precorrin 2 -> S-Adenosyl-homocysteine + H+ + Precorrin 3A  (cytosol_0)
   Genes: RL_RS32930
   Note: Gene required for growth on minimal media

22. uroporphyrinogen III decarboxylase (rxn02288), EC 4.1.1.37
   4 H+ + UroporphyrinogenIII -> 4 CO2 + CoproporphyrinogenIII  (cytosol_0)
   Genes: RL_RS24395
   Note: Gene required for growth on complete media

23. coproporphyrinogen III oxidase (rxn02303), EC 1.3.3.3
   O2 + 2 H+ + CoproporphyrinogenIII -> 2 H2O + 2 CO2 + ProtoporphyrinogenIX  (cytosol_0)
   Genes: RL_RS17990
   Note: Gene required for growth on minimal media

24. Protoporphyrinogen-IX:oxygen oxidoreductase (rxn02304), EC 1.3.3.4
   3 O2 + 2 ProtoporphyrinogenIX -> 6 H2O + 2 Protoporphyrin  (cytosol_0)
   Genes: RL_RS24390
   Note: Gene required for growth on minimal media

25. protoporphyrin ferrochelatase (rxn00224), EC 4.99.1.1
   Protoporphyrin + Fe2+ -> Heme + 2 H+  (cytosol_0)
   Genes: RL_RS21035
   Note: Gene required for growth on complete media

26. protoheme IX farnesyltransferase (rxn05120), EC 2.5.1.141
   H2O + Heme + Farnesyldiphosphate -> PPi + hemeO  (cytosol_0)
   Genes: RL_RS05315
   Note: Gene required for growth on minimal media